JX_bin_7_pep (JianfengLiu1/Biohydrogen_GEMs_iMeta): Murein Recycling
Organism: an organism or community that the file does not name
5 reactions and 1 gene.
The model file names no subsystems; reactions are grouped by the subsystem or pathway that their identifiers have in BiGG, VMH, KEGG or MetaCyc, so a group may be only a fragment of its pathway.

1. Murein D,D-endopeptidase (murein4px4px4p) (periplasm)
   H2O + Three disacharide linked murein units (tetrapeptide crosslinked tetrapeptide (A2pm->D-ala) & tetrapeptide corsslinked tetrapeptide (A2pm->D-ala)) (middle of chain) → Three disacharide linked murein units (tetrapeptide crosslinked tetrapeptide (A2pm->D-ala), one uncrosslinked tetrapaptide) (middle of chain)  (periplasm)

2. Murein lytic transglycosylase (murein4px4p4p) (periplasm)
   Three disacharide linked murein units (tetrapeptide crosslinked tetrapeptide (A2pm->D-ala), one uncrosslinked tetrapaptide) (middle of chain) → N-Acetyl-D-glucosamine(anhydrous)N-Acetylmuramyl-tetrapeptide + Two disacharide linked murein units, tetrapeptide corsslinked tetrapeptide (A2pm->D-ala) (middle of chain)  (periplasm)
   Genes: JX_bin_7_GM000433

3. N-Acetyl-D-glucosamine(anhydrous)N-Acetylmuramyl-tetrapeptide amidase (periplasm)
   N-Acetyl-D-glucosamine(anhydrous)N-Acetylmuramyl-tetrapeptide + H2O → L-alanine-D-glutamate-meso-2,6-diaminoheptanedioate-D-alanine + N-Acetyl-D-glucosamine(anhydrous)N-Acetylmuramic acid  (periplasm)

4. Murein D,D-endopeptidase (murein4px4p) (periplasm)
   H2O + Two disacharide linked murein units, tetrapeptide corsslinked tetrapeptide (A2pm->D-ala) (middle of chain) → Two linked disacharide tetrapeptide murein units (uncrosslinked, middle of chain)  (periplasm)

5. Murein lytic transglycosylase (murein4p4p) (periplasm)
   Two linked disacharide tetrapeptide murein units (uncrosslinked, middle of chain) → 2 N-Acetyl-D-glucosamine(anhydrous)N-Acetylmuramyl-tetrapeptide  (periplasm)
   Genes: JX_bin_7_GM000433